One subsystem of Burkholderia.gladioli_18_model (LanCong07/maize), a genome-scale metabolic model of Burkholderia gladioli: 3 reactions and 1 gene.
The model file names no subsystems; reactions are grouped by the subsystem or pathway that their identifiers have in BiGG, VMH, KEGG or MetaCyc, so a group may be only a fragment of its pathway.

reaction | equation | compartment | EC | gene rule | PMID
Formate-tetrahydrofolate ligase | ATP + Formate + 5,6,7,8-Tetrahydrofolate => 10-Formyltetrahydrofolate + ADP + Phosphate | cytosol | 6.3.4.3 | - | -
Glycolaldehyde dehydrogenase | Glycolaldehyde + H2O + Nicotinamide adenine dinucleotide => Glycolate + 2 H+ + Nicotinamide adenine dinucleotide - reduced | cytosol | 1.2.1.21 | bin1_SPAdes_re_assembly_contigs_fa_135 | -
Glycine Cleavage System | Glycine + Nicotinamide adenine dinucleotide + 5,6,7,8-Tetrahydrofolate => CO2 + 5,10-Methylenetetrahydrofolate + Nicotinamide adenine dinucleotide - reduced + Ammonium | cytosol | 1.4.4.2, 1.8.1.4, 2.1.2.10 | - | -

Subsystem: Folate Metabolism